Rhodosporidium toruloides-GEM_v1.3.0 (SysBioChalmers/MESBcourse): Fatty acid biosynthesis
Organism: Rhodotorula toruloides NP11
4 reactions and 4 genes.

1. acetyl-Coa carboxylase, EC 6.3.4.14, 6.4.1.2
   acetyl-CoA + ATP + bicarbonate → ADP + H+ + malonyl-CoA + phosphate  (mitochondrion)
   Genes: RHTO_02004
   Note: Included by getModelFromHomology

2. acetyl-CoA carboxylase, reaction, EC 6.3.4.14
   acetyl-CoA + ATP + bicarbonate → ADP + H+ + malonyl-CoA + phosphate  (cytoplasm)
   Genes: RHTO_02161 and RHTO_02004
   Note: Identified from homology to Yarrowia lipolytica

3. fatty-acyl-CoA synthase (n-C16:0CoA), EC 2.3.1.86
   acetyl-CoA + 21 H+ + 7 malonyl-CoA + 14 NADPH → 7 CO2 + 7 CoA + 7 H2O + 14 NADP(+) + palmitoyl-CoA  (cytoplasm)
   Genes: RHTO_02032 and RHTO_02139
   Note: Included by getModelFromHomology

4. fatty-acyl-CoA synthase (n-C18:0CoA), EC 2.3.1.86
   acetyl-CoA + 24 H+ + 8 malonyl-CoA + 16 NADPH → 8 CO2 + 8 CoA + 8 H2O + 16 NADP(+) + stearoyl-CoA  (cytoplasm)
   Genes: RHTO_02032 and RHTO_02139
   Note: Included by getModelFromHomology